combine_halo_meta100_iJO1366_gap_fill_with_core_biomass_without_missing_genes (Halo-GEM): genome-scale metabolic model of an organism that the file does not name

The model has 1909 reactions, 1989 metabolites and 1282 genes. Metabolites by compartment: cytosol 1844, extracellular space 145.

Subsystems (reactions, genes):
- Reactions with no subsystem: 412, 506
- Glycerophospholipid Metabolism: 158, 16
- Cofactor and Prosthetic Group Biosynthesis: 152, 131
- Cell Envelope Biosynthesis: 113, 40
- Nucleotide Salvage Pathway: 89, 54
- Alternate Carbon Metabolism: 63, 62
- Exchange and demand reactions: 47, 0
- Membrane Lipid Metabolism: 41, 18
- Arginine and Proline Metabolism: 35, 36
- Purine and Pyrimidine Biosynthesis: 22, 19
- tRNA Charging: 20, 21
- Lipopolysaccharide Biosynthesis / Recycling: 19, 18
- Tyrosine, Tryptophan, and Phenylalanine Metabolism: 18, 16
- tRNA charging: 18, 19
- Murein Recycling: 17, 9
- Valine, Leucine, and Isoleucine Metabolism: 14, 11
- Threonine and Lysine Metabolism: 13, 10
- Unassigned: 13, 18
- Oxidative Phosphorylation: 12, 15
- palmitate biosynthesis II (bacteria and plants): 12, 3
- Murein Biosynthesis: 10, 5
- cob(II)yrinate a,c-diamide biosynthesis II (late cobalt incorporation): 10, 9
- Methionine Metabolism: 9, 9
- Glycine and Serine Metabolism: 9, 11
- Cysteine Metabolism: 9, 10
- Histidine Metabolism: 8, 8
- Pentose Phosphate Pathway: 8, 7
- Glycolysis/Gluconeogenesis: 8, 10
- Anaplerotic Reactions: 8, 10
- palmitoleate biosynthesis I (from (5Z)-dodec-5-enoate): 8, 4
- Pyruvate Metabolism: 7, 9
- Folate Metabolism: 7, 14
- Citric Acid Cycle: 6, 12
- Alanine and Aspartate Metabolism: 6, 8
- tRNA-uridine 2-thiolation (bacteria): 6, 5
- 8-amino-7-oxononanoate biosynthesis I: 6, 4
- Extracellular exchange: 6, 0
- Transport, Outer Membrane Porin: 6, 0
- Glutamate Metabolism: 5, 9
- phenylacetate degradation I (aerobic): 5, 7
- molybdenum cofactor biosynthesis: 5, 8
- (5Z)-dodecenoate biosynthesis II;(5Z)-dodecenoate biosynthesis I: 5, 5
- cis-vaccenate biosynthesis: 5, 5
- peptidoglycan maturation (meso-diaminopimelate containing): 5, 6
- Nitrogen Metabolism: 4, 3
- Methylglyoxal Metabolism: 4, 8
- L-histidine biosynthesis: 4, 2
- S-methyl-5-thio-alpha-D-ribose 1-phosphate degradation I: 4, 3
- anhydromuropeptides recycling I;anhydromuropeptides recycling II: 4, 4
- myo-inositol degradation I: 4, 4
- 4-oxopentanoate degradation: 4, 4
- L-valine degradation I: 4, 5
- Transport, Inner Membrane: 3, 4
- Glyoxylate Metabolism: 3, 3
- L-histidine degradation III;L-histidine degradation VI;L-histidine degradation II;L-histidine degradation I: 3, 3
- prodigiosin biosynthesis: 3, 1
- L-leucine degradation I: 3, 5
- uracil degradation I (reductive): 3, 4
- oleate biosynthesis IV (anaerobic): 3, 1
- fatty acid elongation -- saturated: 3, 5
- pyruvate decarboxylation to acetyl CoA: 3, 14
- lipoate biosynthesis and incorporation (yeast): 3, 1
- queuosine biosynthesis: 3, 3
- ubiquinol-8 biosynthesis (prokaryotic);ubiquinol-8 biosynthesis (eukaryotic): 3, 3
- thymine degradation: 3, 4
- jasmonic acid biosynthesis: 3, 1
- anhydromuropeptides recycling II: 3, 3
- ectoine degradation: 3, 3
- Intracellular demand: 3, 0
- nicotine biosynthesis;superpathway of nicotine biosynthesis;NAD de novo biosynthesis I (from aspartate): 2, 2
- methylerythritol phosphate pathway I;methylerythritol phosphate pathway II: 2, 1
- L-homocysteine biosynthesis: 2, 3
- 1,2-propanediol biosynthesis from lactate (engineered): 2, 1
- 5-(carboxymethoxy)uridine biosynthesis: 2, 2
- curcumin degradation: 2, 1
- ppGpp biosynthesis: 2, 2
- 2-chloroacrylate degradation I: 2, 2
- 5-aminoimidazole ribonucleotide biosynthesis I;superpathway of 5-aminoimidazole ribonucleotide biosynthesis;5-aminoimidazole ribonucleotide biosynthesis II: 2, 2
- putrescine degradation II: 2, 2
- flavin biosynthesis III (fungi);flavin biosynthesis II (archaea);flavin biosynthesis I (bacteria and plants): 2, 2
- L-lysine biosynthesis I;L-lysine biosynthesis VI;L-lysine biosynthesis III;L-lysine biosynthesis II: 2, 2
- N6-L-threonylcarbamoyladenosine37-modified tRNA biosynthesis: 2, 4
- (R)- and (S)-3-hydroxybutanoate biosynthesis (engineered): 2, 1
- fatty acid salvage: 2, 2
- putrescine biosynthesis II;L-arginine degradation IV (arginine decarboxylase/agmatine deiminase pathway): 2, 3
- superpathway of pyrimidine deoxyribonucleotides de novo biosynthesis (E. coli): 2, 1
- 2-oxoisovalerate decarboxylation to isobutanoyl-CoA: 2, 3
- nicotine degradation IV;nicotine degradation II (pyrrolidine pathway): 2, 2
- lipoprotein posttranslational modification: 2, 2
- dTDP-D-olivose, dTDP-D-oliose and dTDP-D-mycarose biosynthesis: 2, 1
- phenolphthiocerol biosynthesis: 2, 1
- 4-nitrophenol degradation I: 2, 2
- pyrroloquinoline quinone biosynthesis: 2, 2
- palmitate biosynthesis II (bacteria and plants);octanoyl-[acyl-carrier protein] biosynthesis (mitochondria, yeast);palmitate biosynthesis I (animals and fungi): 2, 2
- siroheme biosynthesis;factor 430 biosynthesis;cob(II)yrinate a,c-diamide biosynthesis II (late cobalt incorporation);cob(II)yrinate a,c-diamide biosynthesis I (early cobalt insertion): 2, 2
- TCA cycle III (animals);2-oxoglutarate decarboxylation to succinyl-CoA: 2, 2
- detoxification of reactive carbonyls in chloroplasts: 2, 1
- glycine cleavage: 2, 2
- palmitate biosynthesis II (bacteria and plants);palmitate biosynthesis I (animals and fungi): 2, 1
- glutaminyl-tRNAgln biosynthesis via transamidation: 2, 3
- trans-zeatin biosynthesis: 2, 1
- N-end rule pathway I (prokaryotic): 2, 1
- N-end rule pathway II (prokaryotic): 2, 1
- pyridoxal 5'-phosphate biosynthesis I: 2, 2
- 2-hydroxypenta-2,4-dienoate degradation: 2, 2
- bisucaberin biosynthesis: 2, 1
- nicotinate degradation III: 2, 2
- L-cysteine biosynthesis VII (from S-sulfo-L-cysteine): 2, 2
- proline betaine degradation: 2, 3
- UDP-N-acetylmuramoyl-pentapeptide biosynthesis III (meso-diaminopimelate containing);UDP-N-acetylmuramoyl-pentapeptide biosynthesis I (meso-diaminopimelate containing): 2, 3
- ectoine biosynthesis: 2, 2
- type I lipoteichoic acid biosynthesis (S. aureus);cardiolipin biosynthesis II;cardiolipin biosynthesis III;phosphatidylglycerol biosynthesis I (plastidic);phosphatidylglycerol biosynthesis II (non-plastidic);cardiolipin biosynthesis I: 2, 2
- peptidoglycan biosynthesis I (meso-diaminopimelate containing): 2, 2
- lyngbyatoxin biosynthesis: 2, 1
- 10,13-epoxy-11-methyl-octadecadienoate biosynthesis: 2, 2
- arabidopyrone biosynthesis: 2, 1
- bis(guanylyl molybdenum cofactor) biosynthesis: 2, 1
- Biomass and maintenance functions: 1, 3
- autoinducer CAI-1 biosynthesis: 1, 1
- hydrogen sulfide biosynthesis II (mammalian): 1, 2
- ethanol degradation IV: 1, 1
- L-lactaldehyde degradation (aerobic): 1, 2
- L-tryptophan degradation XI (mammalian, via kynurenine);L-tryptophan degradation I (via anthranilate): 1, 1
- L-glutamate degradation V (via hydroxyglutarate): 1, 1
- CMP-8-amino-3,8-dideoxy-D-manno-octulosonate biosynthesis;CMP-3-deoxy-D-manno-octulosonate biosynthesis: 1, 1
- TCA cycle II (plants and fungi);TCA cycle III (animals);L-glutamine biosynthesis III: 1, 1
- crotonyl-CoA/ethylmalonyl-CoA/hydroxybutyryl-CoA cycle (engineered);propanoyl-CoA degradation II: 1, 1
- L-serine biosynthesis II;formaldehyde assimilation I (serine pathway): 1, 1
- 3,8-divinyl-chlorophyllide a biosynthesis I (aerobic, light-dependent);3,8-divinyl-chlorophyllide a biosynthesis III (aerobic, light independent);3,8-divinyl-chlorophyllide a biosynthesis II (anaerobic): 1, 1
- [2Fe-2S] iron-sulfur cluster biosynthesis: 1, 1
- methylerythritol phosphate pathway I: 1, 1
- mevalonate degradation;L-leucine degradation I;ketogenesis: 1, 1
- L-tyrosine degradation I: 1, 1
- L-methionine biosynthesis II (plants);L-methionine biosynthesis I;L-methionine biosynthesis III;S-adenosyl-L-methionine cycle I;S-adenosyl-L-methionine cycle II: 1, 1
- inosine-5'-phosphate biosynthesis III;inosine-5'-phosphate biosynthesis I: 1, 1
- L-arginine degradation XII;L-arginine degradation IX (arginine:pyruvate transaminase pathway);L-arginine degradation VIII (arginine oxidase pathway);L-arginine degradation X (arginine monooxygenase pathway): 1, 1
- glutathione-mediated detoxification II;glutathione-mediated detoxification I: 1, 2
- proline to cytochrome bo oxidase electron transfer: 1, 2
- glycerophosphodiester degradation: 1, 1
- glycolate and glyoxylate degradation I;glycolate and glyoxylate degradation III;glycolate and glyoxylate degradation II: 1, 3
- glucosylglycerol biosynthesis;CDP-diacylglycerol biosynthesis II;CDP-diacylglycerol biosynthesis III;CDP-diacylglycerol biosynthesis I: 1, 1
- cyclooctatin biosynthesis: 1, 1
- L-ornithine biosynthesis II;GABA shunt;L-glutamate biosynthesis II;L-glutamate degradation X: 1, 1
- 3,3'-thiodipropanoate degradation: 1, 1
- chitin derivatives degradation: 1, 1
- oleate beta-oxidation (thioesterase-dependent, yeast);oleate beta-oxidation: 1, 1
- 4-aminobutanoate degradation III: 1, 1
- anhydromuropeptides recycling I;anhydromuropeptides recycling II;muropeptide degradation: 1, 1
- Entner-Doudoroff pathway I;glycolysis III (from glucose);gluconeogenesis I;glycerol degradation to butanol;glycolysis I (from glucose 6-phosphate);sucrose biosynthesis I (from photosynthesis);Bifidobacterium shunt;heterolactic fermentation;glycolysis II (from fructose 6-phosphate);superpathway of glucose and xylose degradation;gluconeogenesis III;formaldehyde assimilation III (dihydroxyacetone cycle);glycolysis IV (plant cytosol): 1, 2
- D-altritol and galactitol degradation: 1, 1
- felinine and 3-methyl-3-sulfanylbutan-1-ol biosynthesis;glutathione-mediated detoxification I;L-methionine biosynthesis II (plants);L-methionine biosynthesis I;D-serine degradation;L-tryptophan degradation II (via pyruvate);purine nucleobases degradation II (anaerobic);L-cysteine degradation II;glycine betaine degradation I;L-serine degradation: 1, 1
- L-cysteine biosynthesis III (from L-homocysteine);L-methionine degradation II;hypoglycin biosynthesis;L-threonine degradation I;L-isoleucine biosynthesis I (from threonine): 1, 1
- sucrose degradation I (sucrose phosphotransferase);sucrose degradation VII (sucrose 3-dehydrogenase);sucrose degradation III (sucrose invertase);heterolactic fermentation;sucrose degradation II (sucrose synthase);sucrose degradation IV (sucrose phosphorylase);mannitol cycle;D-sorbitol degradation I: 1, 1
- monoacylglycerol metabolism (yeast): 1, 1
- reductive acetyl coenzyme A pathway I (homoacetogenic bacteria);carbon tetrachloride degradation II: 1, 1
- ADP-L-glycero-beta-D-manno-heptose biosynthesis: 1, 1
- sulfide oxidation IV (metazoa);sulfide oxidation III (persulfide dioxygenase);sulfur oxidation I (aerobic): 1, 1
- tetramethylpyrazine degradation: 1, 1
- L-arginine biosynthesis IV (archaebacteria): 1, 1
- D-threitol degradation: 1, 1
- tRNA-uridine 2-thiolation (thermophilic bacteria);tRNA-uridine 2-thiolation (bacteria);tRNA-uridine 2-thiolation (yeast mitochondria);tRNA-uridine 2-thiolation (mammalian mitochondria);tRNA-uridine 2-thiolation (cytoplasmic);molybdenum cofactor biosynthesis;thiazole biosynthesis I (facultative anaerobic bacteria);thiazole biosynthesis II (aerobic bacteria);L-alanine biosynthesis III: 1, 1
- biotin biosynthesis from 8-amino-7-oxononanoate II: 1, 1
- pyruvate fermentation to butanol I: 1, 1
- guanylyl molybdenum cofactor biosynthesis: 1, 1
- acrylate degradation: 1, 3
- type I lipoteichoic acid biosynthesis (S. aureus);phosphatidate metabolism, as a signaling molecule: 1, 1
- superpathway of pyrimidine deoxyribonucleotides de novo biosynthesis (E. coli);pyrimidine deoxyribonucleotides de novo biosynthesis II: 1, 1
- 4-chlorocatechol degradation;chlorosalicylate degradation: 1, 1
- xylitol degradation: 1, 1
- thiazole biosynthesis I (facultative anaerobic bacteria): 1, 1
- cardenolide biosynthesis: 1, 1
- choline degradation I;glycine betaine biosynthesis I (Gram-negative bacteria): 1, 2
- cannabinoid biosynthesis: 1, 2
- type I lipoteichoic acid biosynthesis (S. aureus);CDP-diacylglycerol biosynthesis II;CDP-diacylglycerol biosynthesis III;CDP-diacylglycerol biosynthesis I: 1, 1
- CDP-4-dehydro-3,6-dideoxy-D-glucose biosynthesis: 1, 1
- (8E,10E)-dodeca-8,10-dienol biosynthesis: 1, 1
- L-proline degradation;ethylene biosynthesis II (microbes);L-arginine degradation I (arginase pathway): 1, 2
- cardiolipin biosynthesis I: 1, 2
- 3-dehydroquinate biosynthesis II (archaea);L-methionine biosynthesis IV (archaea);L-lysine biosynthesis I;grixazone biosynthesis;L-lysine biosynthesis VI;L-lysine biosynthesis III;L-lysine biosynthesis II;norspermidine biosynthesis;spermidine biosynthesis II;L-homoserine biosynthesis;ectoine biosynthesis: 1, 1
- L-tryptophan degradation to 2-amino-3-carboxymuconate semialdehyde;3-hydroxy-4-methyl-anthranilate biosynthesis II;3-hydroxy-4-methyl-anthranilate biosynthesis I;L-tryptophan degradation XI (mammalian, via kynurenine);L-tryptophan degradation I (via anthranilate): 1, 1
- adenosine nucleotides degradation III: 1, 1
- putrescine degradation IV;putrescine degradation V;putrescine degradation I: 1, 1
- 2-amino-3-carboxymuconate semialdehyde degradation to 2-hydroxypentadienoate;2-amino-3-carboxymuconate semialdehyde degradation to glutaryl-CoA;2-nitrobenzoate degradation I: 1, 1
- staphyloxanthin biosynthesis: 1, 1
- L-alanine degradation IV: 1, 1
- fatty acid beta-oxidation I: 1, 1
- TCA cycle V (2-oxoglutarate:ferredoxin oxidoreductase);methylaspartate cycle;TCA cycle II (plants and fungi);TCA cycle I (prokaryotic);TCA cycle III (animals);partial TCA cycle (obligate autotrophs);TCA cycle VII (acetate-producers);TCA cycle IV (2-oxoglutarate decarboxylase);reductive TCA cycle II;reductive TCA cycle I;ethylene biosynthesis V (engineered);glyoxylate cycle;L-glutamine biosynthesis III;mixed acid fermentation;TCA cycle VIII (helicobacter): 1, 2
- acyl carrier protein activation;acyl carrier protein metabolism: 1, 1
- L-arginine biosynthesis III (via N-acetyl-L-citrulline);L-arginine biosynthesis II (acetyl cycle);L-ornithine biosynthesis I: 1, 1
- isopropanol biosynthesis (engineered): 1, 1
- 8-amino-7-oxononanoate biosynthesis III: 1, 1
- terminal olefins biosynthesis II: 1, 1
- 3-hydroxypropanoate/4-hydroxybutanate cycle: 1, 1
- (5Z)-dodecenoate biosynthesis I;palmitate biosynthesis II (bacteria and plants);palmitate biosynthesis I (animals and fungi): 1, 2
- CDP-diacylglycerol biosynthesis III: 1, 1
- palmitate biosynthesis II (bacteria and plants);octanoyl-[acyl-carrier protein] biosynthesis (mitochondria, yeast): 1, 1
- S-methyl-5-thio-alpha-D-ribose 1-phosphate degradation I;S-methyl-5-thio-alpha-D-ribose 1-phosphate degradation II: 1, 1
- nicotine degradation II (pyrrolidine pathway): 1, 2
- nicotine degradation I (pyridine pathway);S-methyl-5-thio-alpha-D-ribose 1-phosphate degradation I: 1, 1
- 5-oxo-L-proline metabolism;gamma-glutamyl cycle: 1, 3
- S-methyl-5'-thioadenosine degradation I: 1, 1
- phenazine-1-carboxylate biosynthesis: 1, 1
- adenosine deoxyribonucleotides de novo biosynthesis II: 1, 1
- triclosan resistance: 1, 1
- di-trans,poly-cis-undecaprenyl phosphate biosynthesis: 1, 1
- superpathway of (Kdo)2-lipid A biosynthesis: 1, 1
- 3-hydroxypropanoate cycle: 1, 1
- aminopropanol phosphate biosynthesis I: 1, 1
- 2,2'-dihydroxybiphenyl degradation;2-amino-3-carboxymuconate semialdehyde degradation to 2-hydroxypentadienoate;2-aminophenol degradation;2-nitrobenzoate degradation I;2,3-dihydroxybenzoate degradation;4-amino-3-hydroxybenzoate degradation;catechol degradation to 2-hydroxypentadienoate II;protocatechuate degradation III (para-cleavage pathway);3-chlorocatechol degradation III (meta pathway);orthanilate degradation: 1, 1
- clavulanate biosynthesis: 1, 1
- plastoquinol-9 biosynthesis I;vitamin E biosynthesis (tocopherols);L-tyrosine degradation I: 1, 1
- 4-hydroxyphenylacetate degradation: 1, 1
- NADH repair: 1, 1
- 2-amino-3-carboxymuconate semialdehyde degradation to 2-hydroxypentadienoate;2-aminophenol degradation;2-amino-3-carboxymuconate semialdehyde degradation to glutaryl-CoA: 1, 1
- androstenedione degradation: 1, 2
- urate conversion to allantoin I;urate conversion to allantoin III;urate conversion to allantoin II: 1, 1
- phthiocerol biosynthesis: 1, 1
- N-acetyl-D-galactosamine degradation;D-galactosamine and N-acetyl-D-galactosamine degradation: 1, 1
- palmitoleate biosynthesis I (from (5Z)-dodec-5-enoate);palmitoleate biosynthesis II (plants and bacteria): 1, 1
- myo-inositol biosynthesis: 1, 1
- 5,6-dimethylbenzimidazole biosynthesis I (aerobic): 1, 1
- cob(II)yrinate a,c-diamide biosynthesis I (early cobalt insertion): 1, 1
- chitin degradation III (Serratia);chitin degradation II (Vibrio): 1, 1
- thiazole biosynthesis II (aerobic bacteria): 1, 1
- biotin-carboxyl carrier protein assembly;candicidin biosynthesis;fatty acid biosynthesis initiation I;glyoxylate assimilation;3-hydroxypropanoate cycle;3-hydroxypropanoate/4-hydroxybutanate cycle: 1, 2
- methylthiopropanoate degradation I (cleavage): 1, 2
- thiosulfate oxidation I (to tetrathionate): 1, 1
- fatty acid beta-oxidation V (unsaturated, odd number, di-isomerase-dependent): 1, 1
- aerobic respiration I (cytochrome c);aerobic respiration II (cytochrome c) (yeast);arsenite oxidation I (respiratory): 1, 3
- guanosine deoxyribonucleotides de novo biosynthesis II: 1, 1
- assimilatory sulfate reduction II: 1, 1
- detoxification of reactive carbonyls in chloroplasts;traumatin and (Z)-3-hexen-1-yl acetate biosynthesis: 1, 1
- D-xylose degradation III;D-xylose degradation V;D-xylose degradation IV: 1, 1
- sulfoquinovosyl diacylglycerol biosynthesis: 1, 1
- Fe(II) oxidation: 1, 3
- tetrathionate reduction I (to thiosulfate): 1, 1
- gondoate biosynthesis (anaerobic): 1, 1
- glycine biosynthesis II;glycine cleavage: 1, 1
- mannosylglycerate biosynthesis I: 1, 1
- hydrogen production VI;hydrogen production VIII;L-glutamate degradation VII (to butanoate);superpathway of fermentation (Chlamydomonas reinhardtii);hydrogen production III: 1, 1
- biotin-carboxyl carrier protein assembly;glyoxylate assimilation;3-hydroxypropanoate cycle;3-hydroxypropanoate/4-hydroxybutanate cycle: 1, 1
- L-lysine degradation X;L-lysine degradation IV: 1, 1
- L-lysine degradation II (L-pipecolate pathway);L-pipecolate biosynthesis;L-lysine degradation V: 1, 1
- L-lysine degradation V: 1, 1
- 4-nitrophenol degradation II: 1, 1
- triacylglycerol degradation: 1, 1
- methanofuran biosynthesis: 1, 1
- propanoyl-CoA degradation II;acrylate degradation;beta-alanine biosynthesis II: 1, 1
- ethylmalonyl-CoA pathway;acetyl-CoA fermentation to butanoate II: 1, 1
- chorismate biosynthesis from 3-dehydroquinate;gallate biosynthesis;quinate degradation II;quinate degradation I: 1, 1
- D-xylose degradation III;D-xylose degradation V;D-galactarate degradation II;D-glucarate degradation II;D-glucuronate degradation II;D-galacturonate degradation II;D-arabinose degradation III;trans-4-hydroxy-L-proline degradation II: 1, 1
- pyruvate fermentation to acetone;L-lysine fermentation to acetate and butanoate: 1, 1
- lipoate biosynthesis and incorporation I: 1, 1
- putrescine degradation V: 1, 3
- biotin biosynthesis from 8-amino-7-oxononanoate II;biotin biosynthesis from 8-amino-7-oxononanoate I: 1, 1
- phosphatidylcholine biosynthesis VI: 1, 1
- 2-oxoglutarate decarboxylation to succinyl-CoA: 1, 2
- streptomycin biosynthesis;CDP-4-dehydro-3,6-dideoxy-D-glucose biosynthesis: 1, 1
- GDP-mannose biosynthesis;L-ascorbate biosynthesis I (L-galactose pathway): 1, 1
- acetan biosynthesis;xanthan biosynthesis: 1, 1
- L-threonine degradation V;2-oxobutanoate degradation I: 1, 1
- L-isoleucine biosynthesis II: 1, 1
- oleate biosynthesis IV (anaerobic);palmitate biosynthesis II (bacteria and plants);palmitate biosynthesis I (animals and fungi): 1, 1
- D-sorbitol degradation I: 1, 1
- 2-aminoethylphosphonate degradation II;2-aminoethylphosphonate degradation I: 1, 1
- gliotoxin biosynthesis: 1, 2
- salinosporamide A biosynthesis: 1, 1
- plastoquinol-9 biosynthesis II;ubiquinol-9 biosynthesis (prokaryotic);ubiquinol-9 biosynthesis (eukaryotic): 1, 1
- phytate degradation I: 1, 2
- 4-aminobutanoate degradation IV;L-glutamate degradation IV: 1, 1
- tRNA charging;tetrapyrrole biosynthesis I (from glutamate): 1, 1
- L-selenocysteine biosynthesis II (archaea and eukaryotes);L-selenocysteine biosynthesis I (bacteria): 1, 1
- pyrimidine deoxyribonucleotides biosynthesis from CTP;pyrimidine deoxyribonucleotides de novo biosynthesis IV;pyrimidine deoxyribonucleotides de novo biosynthesis I;pyrimidine deoxyribonucleotides de novo biosynthesis III;superpathway of pyrimidine deoxyribonucleotides de novo biosynthesis (E. coli): 1, 1
- glyoxylate assimilation;3-hydroxypropanoate cycle;3-hydroxypropanoate/4-hydroxybutanate cycle;propanoyl-CoA degradation II;beta-alanine biosynthesis II: 1, 1
- adenosylcobinamide-GDP biosynthesis from cobyrinate a,c-diamide;superpathway of adenosylcobalamin salvage from cobinamide II;adenosylcobinamideGDP salvage from cobinamide II: 1, 1
- ethylmalonyl-CoA pathway;(R)- and (S)-3-hydroxybutanoate biosynthesis (engineered);polyhydroxybutanoate biosynthesis;acetyl-CoA fermentation to butanoate II: 1, 2
- NAD salvage pathway III (to nicotinamide riboside);pyridine nucleotide cycling (plants): 1, 1
- L-lysine biosynthesis V: 1, 1
- biotin-carboxyl carrier protein assembly: 1, 1
- limonene degradation III (to perillate): 1, 8
- anhydromuropeptides recycling I;UDP-N-acetyl-D-glucosamine biosynthesis I: 1, 1
- cis-zeatin biosynthesis: 1, 1
- L-asparagine biosynthesis III (tRNA-dependent): 1, 2
- formaldehyde oxidation II (glutathione-dependent): 1, 1
- nitrate reduction VIIIb (dissimilatory);NADH to cytochrome bo oxidase electron transfer II;NADH to cytochrome bd oxidase electron transfer II;aerobic respiration II (cytochrome c) (yeast);NAD/NADP-NADH/NADPH mitochondrial interconversion (yeast): 1, 1
- glycerol-3-phosphate to cytochrome bo oxidase electron transfer;D-lactate to cytochrome bo oxidase electron transfer;pyruvate to cytochrome bo oxidase electron transfer;NADH to cytochrome bo oxidase electron transfer II;NADH to cytochrome bo oxidase electron transfer I;proline to cytochrome bo oxidase electron transfer;succinate to cytochrome bo oxidase electron transfer: 1, 3
- syringate degradation;gallate degradation II;methylgallate degradation;protocatechuate degradation I (meta-cleavage pathway): 1, 1
- TCA cycle V (2-oxoglutarate:ferredoxin oxidoreductase);methylaspartate cycle;TCA cycle I (prokaryotic);partial TCA cycle (obligate autotrophs);TCA cycle VII (acetate-producers);TCA cycle IV (2-oxoglutarate decarboxylase);reductive TCA cycle I;NAD/NADP-NADH/NADPH cytosolic interconversion (yeast);ethylene biosynthesis V (engineered);L-glutamine biosynthesis III;mixed acid fermentation;TCA cycle VIII (helicobacter): 1, 1
- phenylacetate degradation I (aerobic);benzoyl-CoA degradation I (aerobic): 1, 1
- L-homomethionine biosynthesis: 1, 1
- tetrapyrrole biosynthesis I (from glutamate): 1, 1
- ubiquinol-8 biosynthesis (prokaryotic): 1, 1
- L-lysine degradation II (L-pipecolate pathway);L-lysine biosynthesis IV;L-lysine degradation V;L-lysine biosynthesis V;L-lysine degradation XI (mammalian): 1, 4
- Bifidobacterium shunt;Calvin-Benson-Bassham cycle;Rubisco shunt;pentose phosphate pathway (non-oxidative branch);formaldehyde assimilation III (dihydroxyacetone cycle);formaldehyde assimilation II (assimilatory RuMP Cycle);pentose phosphate pathway (partial): 1, 1
- fructose degradation: 1, 1
- aerobic respiration I (cytochrome c);aerobic respiration III (alternative oxidase pathway);Fe(II) oxidation;NADH to cytochrome bo oxidase electron transfer I;NADH to cytochrome bd oxidase electron transfer I;NAD/NADH phosphorylation and dephosphorylation: 1, 2
- butanol and isobutanol biosynthesis (engineered): 1, 1
- 4-nitrophenol degradation II;2,4,5-trichlorophenoxyacetate degradation: 1, 1
- arsenate detoxification III (mycothiol): 1, 1
- anaerobic energy metabolism (invertebrates, mitochondrial);photosynthetic 3-hydroxybutanoate biosynthesis (engineered);1-butanol autotrophic biosynthesis (engineered);superpathway of glycolysis, pyruvate dehydrogenase, TCA, and glyoxylate bypass;pyruvate fermentation to acetate V;pyruvate fermentation to acetate II: 1, 4
- L-arginine degradation IX (arginine:pyruvate transaminase pathway);L-arginine degradation VIII (arginine oxidase pathway): 1, 2
- 2-amino-3-carboxymuconate semialdehyde degradation to 2-hydroxypentadienoate;2-aminophenol degradation;2-amino-3-carboxymuconate semialdehyde degradation to glutaryl-CoA;2-nitrobenzoate degradation I: 1, 1
- L-lysine degradation XI (mammalian): 1, 1
- oxalate degradation VI;oxalate degradation III;formate oxidation to CO2;purine nucleobases degradation II (anaerobic);purine nucleobases degradation I (anaerobic): 1, 2
- Calvin-Benson-Bassham cycle: 1, 1
- adenosylcobalamin salvage from cobalamin;cobalamin salvage (eukaryotic): 1, 1
- long chain fatty acid ester synthesis (engineered): 1, 1
- 5-methylbenzimidazolyl adenosylcobamide biosynthesis from adenosylcobinamide-GDP: 1, 1
- mono-trans, poly-cis decaprenyl phosphate biosynthesis: 1, 1
- methyl ketone biosynthesis (engineered);fatty acid beta-oxidation (peroxisome, yeast);fatty acid beta-oxidation VI (peroxisome);fatty acid beta-oxidation II (peroxisome): 1, 1
- L-tryptophan degradation to 2-amino-3-carboxymuconate semialdehyde;2-nitrobenzoate degradation I;L-tryptophan degradation XII (Geobacillus);L-tryptophan degradation XI (mammalian, via kynurenine): 1, 1
- alcaligin biosynthesis;putrebactin biosynthesis: 1, 1
- tabtoxinine-beta-lactam biosynthesis: 1, 1
- UDP-N-acetylmuramoyl-pentapeptide biosynthesis III (meso-diaminopimelate containing): 1, 1
- bisucaberin biosynthesis;desferrioxamine E biosynthesis;desferrioxamine B biosynthesis: 1, 1
- UMP biosynthesis I: 1, 1
- fermentation to 2-methylbutanoate;L-isoleucine degradation I: 1, 1
- 5-oxo-L-proline metabolism: 1, 1
- UDP-N-acetyl-alpha-D-galactosaminuronate biosynthesis;UDP-2,3-diacetamido-2,3-dideoxy-alpha-D-mannuronate biosynthesis: 1, 1
- glycerol-3-phosphate to fumarate electron transfer;hydrogen to fumarate electron transfer;reductive TCA cycle II;incomplete reductive TCA cycle;reductive TCA cycle I;mixed acid fermentation;NADH to fumarate electron transfer;TCA cycle VIII (helicobacter);pyruvate fermentation to propanoate I: 1, 2
- nitrate reduction IX (dissimilatory);nitrate reduction VIII (dissimilatory);nitrate reduction III (dissimilatory): 1, 2
- glycerophosphodiester degradation;glycerol degradation I;glycerol-3-phosphate shuttle: 1, 1
- NADH to hydrogen peroxide electron transfer;NADH to trimethylamine N-oxide electron transfer;NADH to dimethyl sulfoxide electron transfer;nitrate reduction VIII (dissimilatory);NADH to fumarate electron transfer: 1, 1
- L-alanine degradation I: 1, 1
- pyruvate to cytochrome bd oxidase electron transfer;NADH to cytochrome bd oxidase electron transfer II;succinate to cytochrome bd oxidase electron transfer;NADH to cytochrome bd oxidase electron transfer I: 1, 3
- L-isoleucine degradation I: 1, 2
- gentisate degradation I;5-nitroanthranilate degradation: 1, 1
- urate conversion to allantoin III: 1, 2
- TCA cycle III (animals);aerobic respiration I (cytochrome c);aerobic respiration II (cytochrome c) (yeast);aerobic respiration III (alternative oxidase pathway);succinate to cytochrome bd oxidase electron transfer;succinate to cytochrome bo oxidase electron transfer: 1, 3
- indolmycin biosynthesis;indole-3-acetate biosynthesis I: 1, 2
- glucose and glucose-1-phosphate degradation;glucose degradation (oxidative);L-ascorbate biosynthesis VI (engineered pathway): 1, 1
- toxoflavin biosynthesis;flavin biosynthesis III (fungi);flavin biosynthesis II (archaea);flavin biosynthesis I (bacteria and plants): 1, 1
- Bifidobacterium shunt;Calvin-Benson-Bassham cycle;Rubisco shunt;pentose phosphate pathway (non-oxidative branch);formaldehyde assimilation III (dihydroxyacetone cycle);formaldehyde assimilation II (assimilatory RuMP Cycle): 1, 1
- nitrate reduction VIIIb (dissimilatory): 1, 1
- glyphosate degradation II: 1, 1
- glyphosate degradation I: 1, 1
- adenosylcobinamide-GDP biosynthesis from cobyrinate a,c-diamide: 1, 1
- D-xylose degradation III;D-xylose degradation V;D-xylose degradation IV;ethylene glycol biosynthesis (engineered): 1, 1
- L-lysine degradation X;L-lysine degradation IV;L-lysine degradation III: 1, 2
- allantoin degradation to ureidoglycolate II (ammonia producing);allantoin degradation to glyoxylate II: 1, 1
- allantoin degradation to glyoxylate III;allantoin degradation to glyoxylate I: 1, 1
- urea degradation II: 1, 3
- 6-gingerol analog biosynthesis (engineered);octane oxidation: 1, 1
- 3-methylthiopropanoate biosynthesis: 1, 1
- L-lysine fermentation to acetate and butanoate: 1, 1
- propane degradation II;propane degradation I: 1, 3
- rhizobactin 1021 biosynthesis;baumannoferrin biosynthesis;ectoine degradation;norspermidine biosynthesis;pyoverdine I biosynthesis;ectoine biosynthesis: 1, 1
- 2,5-xylenol and 3,5-xylenol degradation;L-isoleucine biosynthesis II: 1, 1
- rutin degradation: 1, 1
- gluconeogenesis II (Methanobacterium thermoautotrophicum);incomplete reductive TCA cycle;gluconeogenesis III;Methanobacterium thermoautotrophicum biosynthetic metabolism: 1, 1
- L-ornithine degradation II (Stickland reaction);L-proline biosynthesis III;L-proline biosynthesis I;L-arginine degradation VI (arginase 2 pathway);L-proline biosynthesis II (from arginine): 1, 1
- 4-amino-2-methyl-5-diphosphomethylpyrimidine biosynthesis: 1, 1
- PRPP biosynthesis: 1, 1
- 3,8-divinyl-chlorophyllide a biosynthesis I (aerobic, light-dependent);3,8-divinyl-chlorophyllide a biosynthesis III (aerobic, light independent);superpathway of heme b biosynthesis from uroporphyrinogen-III;heme b biosynthesis I (aerobic): 1, 1
- thiosulfate disproportionation IV (rhodanese): 1, 1
- 2-methylcitrate cycle II;L-isoleucine biosynthesis IV;2-methylcitrate cycle I;beta-alanine biosynthesis II: 1, 2
- acyl-CoA hydrolysis: 1, 1
- L-ornithine degradation II (Stickland reaction): 1, 1
- thiamine salvage IV (yeast);thiamine formation from pyrithiamine and oxythiamine (yeast);thiamine diphosphate biosynthesis IV (eukaryotes);thiamine salvage II: 1, 2
- purine ribonucleosides degradation: 1, 1
- galactitol degradation;lactose and galactose degradation I;N-acetyl-D-galactosamine degradation;D-galactosamine and N-acetyl-D-galactosamine degradation: 1, 1
- 2-aminoethylphosphonate degradation I: 1, 1
- dissimilatory sulfate reduction II (to thiosulfate);dissimilatory sulfate reduction I (to hydrogen sufide));assimilatory sulfate reduction III;assimilatory sulfate reduction II;sulfate activation for sulfonation;sulfite oxidation III: 1, 4
- L-lysine biosynthesis I: 1, 2
- pyruvate fermentation to butanoate: 1, 1
- C4 photosynthetic carbon assimilation cycle, PEPCK type;C4 photosynthetic carbon assimilation cycle, NADP-ME type;C4 photosynthetic carbon assimilation cycle, NAD-ME type;formaldehyde assimilation I (serine pathway);gluconeogenesis II (Methanobacterium thermoautotrophicum);partial TCA cycle (obligate autotrophs);reductive TCA cycle I;ethylene biosynthesis V (engineered);Methanobacterium thermoautotrophicum biosynthetic metabolism;CO2 fixation into oxaloacetate (anaplerotic);L-glutamine biosynthesis III;mixed acid fermentation: 1, 1
- pentachlorophenol degradation: 1, 1
- L-ornithine degradation II (Stickland reaction);L-Ndelta-acetylornithine biosynthesis;L-proline biosynthesis III;L-citrulline biosynthesis;L-ornithine biosynthesis II;L-arginine degradation I (arginase pathway);L-arginine degradation VI (arginase 2 pathway);L-proline biosynthesis II (from arginine): 1, 1
- glycine betaine degradation I;creatinine degradation I;creatinine degradation II: 1, 3
- NAD salvage pathway II (PNC IV cycle): 1, 1
- aliphatic glucosinolate biosynthesis, side chain elongation cycle: 1, 1
- UDP-N-acetyl-D-glucosamine biosynthesis II;anhydromuropeptides recycling I;UDP-N-acetyl-D-galactosamine biosynthesis II;UDP-N-acetyl-D-glucosamine biosynthesis I: 1, 1
- Kdo8N transfer to lipid IVA: 1, 1
- streptomycin biosynthesis;myo-inositol degradation II;myo-, chiro- and scyllo-inositol degradation;myo-inositol degradation I: 1, 1
- L-ascorbate biosynthesis I (L-galactose pathway): 1, 1
- ketolysis;TCA cycle VIII (helicobacter): 1, 2
- L-methionine salvage from L-homocysteine;S-methyl-L-methionine cycle: 1, 2
- ferrichrome A biosynthesis;L-leucine degradation I: 1, 1
- 3-hydroxy-L-homotyrosine biosynthesis: 1, 2
- GDP-mannose biosynthesis;beta-(1,4)-mannan degradation;L-ascorbate biosynthesis I (L-galactose pathway);mannitol biosynthesis;1,5-anhydrofructose degradation;beta-1,4-D-mannosyl-N-acetyl-D-glucosamine degradation;D-mannose degradation;mannitol degradation II: 1, 1
- C4 photosynthetic carbon assimilation cycle, NAD-ME type;TCA cycle V (2-oxoglutarate:ferredoxin oxidoreductase);formaldehyde assimilation I (serine pathway);methylaspartate cycle;gluconeogenesis I;superpathway of glyoxylate cycle and fatty acid degradation;TCA cycle II (plants and fungi);TCA cycle I (prokaryotic);TCA cycle III (animals);anaerobic energy metabolism (invertebrates, cytosol);partial TCA cycle (obligate autotrophs);TCA cycle IV (2-oxoglutarate decarboxylase);reductive TCA cycle II;incomplete reductive TCA cycle;reductive TCA cycle I;gluconeogenesis III;glyoxylate cycle;mixed acid fermentation;pyruvate fermentation to propanoate I;L-aspartate degradation II: 1, 1
- L-lysine degradation X;L-lysine degradation I;bisucaberin biosynthesis;desferrioxamine E biosynthesis;desferrioxamine B biosynthesis;lupanine biosynthesis;aminopropylcadaverine biosynthesis: 1, 1
- tRNA-uridine 2-thiolation (yeast mitochondria): 1, 1
- N10-formyl-tetrahydrofolate biosynthesis;reductive acetyl coenzyme A pathway I (homoacetogenic bacteria);folate transformations I;folate transformations II: 1, 2
- N10-formyl-tetrahydrofolate biosynthesis;folate transformations I;folate transformations II: 1, 1
- N10-formyl-tetrahydrofolate biosynthesis;tetrahydrofolate biosynthesis;folate transformations II: 1, 1
- L-methionine biosynthesis IV (archaea);L-methionine biosynthesis I;L-methionine biosynthesis III;N10-formyl-tetrahydrofolate biosynthesis;folate transformations I;folate transformations II;L-methionine salvage from L-homocysteine: 1, 1
- dimethylsulfoniopropanoate degradation III (demethylation): 1, 1
- photorespiration;N10-formyl-tetrahydrofolate biosynthesis;folate transformations I;folate transformations II: 1, 2
- phosphopantothenate biosynthesis I: 1, 1
- lipoate biosynthesis and incorporation I;lipoate biosynthesis and incorporation III (Bacillus);lipoate biosynthesis and incorporation II: 1, 1
- Transport, Outer Membrane: 1, 0

Biomass reaction Biomass_v1: 0.000223 10-Formyltetrahydrofolate + 0.000223 3-(all-trans-octaprenyl)benzene-1,2-diol + 2.6e-05 [2Fe-2S] iron-sulfur cluster + 53.95 ATP + 2e-06 biotin + 0.000576 coenzyme A + 0.00026 [4Fe-4S] iron-sulfur cluster + 5.5e-05 Undecaprenyl diphosphate + 0.013894 Two disacharide linked murein units, pentapeptide crosslinked tetrapeptide (A2pm->D-ala) (middle of chain) + 0.000223 FAD + 0.000223 5-10-Methylenetetrahydrofolate + 0.000447 NADP+ + 0.001831 NAD+ + 0.000223 ferroheme b + 0.000223 pyridoxal 5'-phosphate + 0.000223 riboflavin + 0.000223 S-Adenosyl-L-methionine + 0.000223 siroheme + 0.000223 Tetrahydrofolate + 0.000223 thiamine diphosphate + 48.6015 H2O + 0.000122 Bis-molybdopterin guanine dinucleotide + DNA + ions + Lipids c + protein + RNA c => 53.95 ADP + 0.773903 diphosphate + 53.95 H+ + 53.9457 phosphate